Porphyrin and chlorophyll metabolism in Lactiplantibacillus plantarum
Subsystem of Lactobacillus plantarum strain BLS41 (Tjmoutinho/Lactobacillus), a genome-scale metabolic model of Lactiplantibacillus plantarum. It holds 17 reactions and 4 genes.
The model file names no subsystems; reactions are grouped by the subsystem or pathway that their identifiers have in BiGG, VMH, KEGG or MetaCyc, so a group may be only a fragment of its pathway.

1. L-Glutamate:tRNA(Glu) ligase (AMP-forming) (rxn06937_c), EC 6.1.1.17, 6.1.1.24
   ATP + L-Glutamate + tRNA-Glu => PPi + AMP + H+ + L-Glutamyl-tRNA-Glu  (cytosol)
   Genes: 1590_._468_._peg_._2483

2. precorrin-8X methylmutase (rxn04052_c), EC 5.4.1.2, 5.4.99.60
   2 H+ + Cobalt-precorrin 8 <=> Cobyrinate  (cytosol)
   Genes: 1590_._468_._peg_._2570

3. Precorrin 8X 11,12-methylmutase (rxn03512_c), EC 5.4.1.2, 5.4.99.61
   3 H+ + Precorrin 8 <=> Hydrogenobyrinate  (cytosol)
   Genes: 1590_._468_._peg_._2570

4. protoheme ferro-lyase (protoporphyrin-forming) (rxn00224_c), EC 4.99.1.1
   Protoporphyrin + Fe2+ <=> Heme + 2 H+  (cytosol)
   Genes: 1590_._468_._peg_._3051

5. Nicotinate-nucleotide:dimethylbenzimidazole phospho-D-ribosyltransferase (rxn02897_c), EC 2.4.2.21
   Nicotinate ribonucleotide + Dimethylbenzimidazole => H+ + Niacin + alpha-Ribazole 5'-phosphate  (cytosol)

6. alpha-ribazole 5-phosphate phosphatase (rxn03150_c), EC 3.1.3.73
   H2O + alpha-Ribazole 5'-phosphate => Phosphate + alpha-Ribazole  (cytosol)

7. Adenosylcobalamin 5'-phosphate synthase (rxn03538_c), EC 2.7.8.26
   alpha-Ribazole + Adenosylcobinamide-GDP => H+ + GMP + Calomide  (cytosol)

8. Protoporphyrinogen-IX:oxygen oxidoreductase (rxn02304_c), EC 1.3.3.4
   6 H2O + 2 Protoporphyrin => 3 O2 + 2 ProtoporphyrinogenIX  (cytosol)

9. Coproporphyrinogen:oxygen oxidoreductase(decarboxylating) (rxn02303_c), EC 1.3.3.3
   2 H2O + 2 CO2 + ProtoporphyrinogenIX => O2 + 2 H+ + CoproporphyrinogenIII  (cytosol)

10. Uroporphyrinogen-III carboxy-lyase (rxn02288_c), EC 4.1.1.37
   4 CO2 + CoproporphyrinogenIII => 4 H+ + UroporphyrinogenIII  (cytosol)

11. S-Adenosyl-L-methionine:uroporphyrin-III C-methyltransferase (rxn02287_c), EC 2.1.1.107
   2 S-Adenosyl-L-methionine + UroporphyrinogenIII => 2 S-Adenosyl-homocysteine + H+ + Precorrin 2  (cytosol)

12. S-Adenosyl-L-methionine:uroporphyrin-III C-methyltransferase (rxn02774_c), EC 1.3.1.76
   NAD + Precorrin 2 => NADH + 2 H+ + Sirohydrochlorin  (cytosol)

13. S-Adenosyl-L-methionine:uroporphyrin-III C-methyltransferase (rxn02056_c), EC 4.99.1.4
   Sirohydrochlorin + Fe2+ => 2 H+ + Siroheme  (cytosol)

14. ATP:cobinamide Cobeta-adenosyltransferase (rxn05029_c), EC 2.5.1.17
   ATP + H+ + Cobinamide => Triphosphate + Adenosyl cobinamide  (cytosol)

15. Adenosyl cobinamide kinase (rxn03536_c), EC 2.7.1.156
   ATP + Adenosyl cobinamide <=> ADP + H+ + Adenosyl cobinamide phosphate  (cytosol)
   Genes: 1590_._468_._peg_._1843

16. rxn04413 (rxn04413_c), EC 2.7.1.156
   GTP + Adenosyl cobinamide <=> GDP + H+ + Adenosyl cobinamide phosphate  (cytosol)
   Genes: 1590_._468_._peg_._1843

17. Adenosyl cobinamide phosphate guanyltransferase (rxn03537_c), EC 2.7.7.62
   GTP + Adenosyl cobinamide phosphate => PPi + H+ + Adenosylcobinamide-GDP  (cytosol)

Genes: 1590_._468_._peg_._2483, 1590_._468_._peg_._1843, 1590_._468_._peg_._2570, 1590_._468_._peg_._3051